# Propanoate metabolism - Metamycoplasma hominis ATCC 27545
KEGG pathway mhom00640
Organism: Metamycoplasma hominis ATCC 27545 (Prokaryotes > Bacteria > Mycoplasmatota > Metamycoplasma)
Genes are placed on KEGG's reference pathway by orthology. The organism may not use every step.
Class: Metabolism > Carbohydrate metabolism

Reactions
* Propanoate <=> Propanoyl phosphate. ATP + Propanoate <=> ADP + Propanoyl phosphate (R01353, EC 2.7.2.1). Catalysed by acetate kinase: ackA (MLBD4_02260).
* 2-Hydroxybutanoic acid <=> 2-Oxobutanoate. 2-Hydroxybutanoic acid + NAD+ <=> 2-Oxobutanoate + NADH + H+ (R01000, EC 1.1.1.27). Catalysed by L-lactate dehydrogenase: ldh (MLBD4_02110).
